# Cardiolipin Biosynthesis CL(14:0/20:3(11Z,14Z,17Z)/18:0/20:2(11Z,14Z)) (PW203600)

Organism: Homo sapiens
Category: Metabolic

## Description
Cardiolipin (CL) is an important component of the inner mitochondrial membrane where it constitutes about 20% of the total lipid composition. It is essential for the optimal function of numerous enzymes that are involved in mitochondrial energy metabolism (Wikipedia). Cardiolipin biosynthesis occurs mainly in the mitochondria, but there also exists an alternative synthesis route for CDP-diacylglycerol that takes place in the endoplasmic reticulum. This second route may supplement this pathway. All membrane-localized enzymes are coloured dark green in the image. First, dihydroxyacetone phosphate (or glycerone phosphate) from glycolysis is used by the cytosolic enzyme glycerol-3-phosphate dehydrogenase [NAD(+)] to synthesize sn-glycerol 3-phosphate. Second, the mitochondrial outer membrane enzyme glycerol-3-phosphate acyltransferase esterifies an acyl-group to the sn-1 position of sn-glycerol 3-phosphate to form 1-acyl-sn-glycerol 3-phosphate (lysophosphatidic acid or LPA). Third, the enzyme 1-acyl-sn-glycerol-3-phosphate acyltransferase converts LPA into phosphatidic acid (PA or 1,2-diacyl-sn-glycerol 3-phosphate) by esterifying an acyl-group to the sn-2 position of the glycerol backbone. PA is then transferred to the inner mitochondrial membrane to continue cardiolipin synthesis. Fourth, magnesium-dependent phosphatidate cytidylyltransferase catalyzes the conversion of PA into CDP-diacylglycerol. Fifth, CDP-diacylglycerol--glycerol-3-phosphate 3-phosphatidyltransferase synthesizes phosphatidylglycerophosphate (PGP). Sixth, phosphatidylglycerophosphatase and protein-tyrosine phosphatase dephosphorylates PGP to form phosphatidylglycerol (PG). Last, cardiolipin synthase catalyzes the synthesis of cardiolipin by transferring a phosphatidyl group from a second CDP-diacylglycerol to PG. It requires a divalent metal cation cofactor.

## Reactions among these elements
1. Dihydroxyacetone phosphate + NADH => Glycerol 3-phosphate + NAD; enzyme: Glycerol-3-phosphate dehydrogenase [NAD(+)], cytoplasmic (GPD1)
2. Tetradecanoyl-CoA  + Glycerol 3-phosphate => Coenzyme A + LysoPA(14:0/0:0); enzyme: Glycerol-3-phosphate acyltransferase (GPAM), glycerol-3-phosphate acyltransferase

## Proteins
Glycerol-3-phosphate dehydrogenase [NAD(+)], cytoplasmic (GPD1, P21695); 1-Acyl-sn-glycerol-3-phosphate acyltransferase epsilon (AGPAT5, Q9NUQ2); Phosphatidate cytidylyltransferase 2 (CDS2, O95674); CDP-diacylglycerol--glycerol-3-phosphate 3-phosphatidyltransferase, mitochondrial (PGS1, Q32NB8); Phosphatidylglycerophosphatase and protein-tyrosine phosphatase 1 (PTPMT1, Q8WUK0); Cardiolipin synthase (CRLS1, Q9UJA2); Glycerol-3-phosphate acyltransferase

## Genes in the diagram
GPAM

## Metabolites
Coenzyme A; Cytidine monophosphate; Cytidine triphosphate; Dihydroxyacetone phosphate; Eicosatrienoyl-CoA; Glycerol 3-phosphate; Hydrogen Ion; LysoPA(14:0/0:0); NAD; NADH; PG(16:0/16:0); Phosphate; Pyrophosphate; Tetradecanoyl-CoA ; Water

## References
PMID 16678169, PMID 21173190, PMID 22409430, PMID 18238778, PMID 16460752